Pathway: Porphyrin metabolism - Rhizobium sp. S41
KEGG pathway rhv00860
Organism: Rhizobium sp. S41 (Prokaryotes > Bacteria > Alphaproteobacteria > Rhizobium)
The steps and any description are KEGG's general ones. This genome's genes are matched to them by orthology.
Class: Metabolism > Metabolism of cofactors and vitamins

Porphyrins are a group of chemical compounds with the backbone ring structure consisting of four linked pyrrole units. Metal complexes of porphyrins, as well as those of corrinoids with the one-carbon shorter ring structure, play important biological roles. They include iron-containing heme, magnesium-containing chlorophyll, nickel-containing coenzyme F430 and cobalt-containing cobamide (such as vitamin B12 coenzyme) as shown in this map.

## Cobalamin biosynthesis, anaerobic, uroporphyrinogen III => sirohydrochlorin => cobyrinate a,c-diamide (module M00924, partly present)
(1) Uroporphyrinogen III => Precorrin 2. 2 S-Adenosyl-L-methionine + Uroporphyrinogen III <=> 2 S-Adenosyl-L-homocysteine + Precorrin 2 (R03194, EC 2.1.1.107). Catalysed by uroporphyrin-III C-methyltransferase / precorrin-2 dehydrogenase / sirohydrochlorin ferrochelatase: BA939_02385, BA939_21665; uroporphyrin-III C-methyltransferase: BA939_08545.
(2) Precorrin 2 => Sirohydrochlorin. Precorrin 2 + NAD+ <=> Sirohydrochlorin + NADH + H+ (R03947, EC 1.3.1.76). Catalysed by uroporphyrin-III C-methyltransferase / precorrin-2 dehydrogenase / sirohydrochlorin ferrochelatase: BA939_02385, BA939_21665.
(3) Sirohydrochlorin => Cobalt-sirohydrochlorin. Reaction R05807. No gene is listed for this step.
(4) Cobalt-sirohydrochlorin => Cobalt-factor III. Cobalt-sirohydrochlorin + S-Adenosyl-L-methionine <=> Cobalt-factor III + S-Adenosyl-L-homocysteine (R05808, EC 2.1.1.151). Catalysed by precorrin-2/cobalt-factor-2 C20-methyltransferase: BA939_08580.
(5) Cobalt-factor III => Cobalt-precorrin 4. S-Adenosyl-L-methionine + Cobalt-factor III + Reduced acceptor <=> S-Adenosyl-L-homocysteine + Cobalt-precorrin 4 + Acceptor (R11580, EC 2.1.1.272). Catalysed by precorrin-3B C17-methyltransferase / cobalt-factor III methyltransferase: BA939_08575.
(6) Cobalt-precorrin 4 => Cobalt-precorrin 5A. Cobalt-precorrin 4 + S-Adenosyl-L-methionine <=> Cobalt-precorrin 5A + S-Adenosyl-L-homocysteine (R05810, EC 2.1.1.271). Catalysed by precorrin-4/cobalt-precorrin-4 C11-methyltransferase: BA939_08555.
(7) Cobalt-precorrin 5A => Cobalt-precorrin 5B. Cobalt-precorrin 5A + H2O <=> Cobalt-precorrin 5B + Acetaldehyde (R07772, EC 3.7.1.12). Catalysed by cobalt-precorrin 5A hydrolase: BA939_08560.
(8) Cobalt-precorrin 5B => Cobalt-precorrin 6. Cobalt-precorrin 5B + S-Adenosyl-L-methionine <=> Cobalt-precorrin 6 + S-Adenosyl-L-homocysteine (R07773, EC 2.1.1.195). Catalysed by cobalt-precorrin-5B (C1)-methyltransferase: BA939_08550.
(9) Cobalt-precorrin 6 => Cobalt-dihydro-precorrin 6. Cobalt-precorrin 6 + NADH + H+ <=> Cobalt-dihydro-precorrin 6 + NAD+ (R05812, EC 1.3.1.106). Catalysed by precorrin-6A/cobalt-precorrin-6A reductase: BA939_08570.
(10) Cobalt-dihydro-precorrin 6 => Cobalt-precorrin 7. Cobalt-dihydro-precorrin 6 + S-Adenosyl-L-methionine <=> Cobalt-precorrin 7 + S-Adenosyl-L-homocysteine + CO2 (R07774, EC 2.1.1.196). Catalysed by precorrin-6B C5,15-methyltransferase / cobalt-precorrin-6B C5,C15-methyltransferase: BA939_08565.
(11) Cobalt-precorrin 7 => Cobalt-precorrin 8. Cobalt-precorrin 7 + S-Adenosyl-L-methionine <=> Cobalt-precorrin 8 + S-Adenosyl-L-homocysteine (R07775, EC 2.1.1.289). Catalysed by precorrin-6B C5,15-methyltransferase / cobalt-precorrin-6B C5,C15-methyltransferase: BA939_08565.
(12) Cobalt-precorrin 8 <=> Cobyrinate (R05814, EC 5.4.99.60). Catalysed by precorrin-8X/cobalt-precorrin-8 methylmutase: cobH (BA939_08585).
(13) Cobyrinate => Cob(II)yrinate a,c diamide. Cobyrinate + 2 L-Glutamine + 2 ATP + 2 H2O <=> Cob(II)yrinate a,c diamide + 2 L-Glutamate + 2 ADP + 2 Orthophosphate (R05815, EC 6.3.5.11). Catalysed by cobyrinic acid a,c-diamide synthase: BA939_08540.

## Cobalamin biosynthesis, aerobic, uroporphyrinogen III => precorrin 2 => cobyrinate a,c-diamide (module M00925, partly present)
(1) Uroporphyrinogen III => Precorrin 2. Reaction R03194 (BA939_02385, BA939_21665, BA939_08545), as in step 1 of module M00924.
(2) Precorrin 2 => Precorrin 3A. S-Adenosyl-L-methionine + Precorrin 2 <=> S-Adenosyl-L-homocysteine + Precorrin 3A + H+ (R03948, EC 2.1.1.130). Catalysed by precorrin-2/cobalt-factor-2 C20-methyltransferase: BA939_08580.
(3) Precorrin 3A => Precorrin 3B. Precorrin 3A + Oxygen + NADH + H+ <=> Precorrin 3B + NAD+ + H2O (R05217, EC 1.14.13.83). Catalysed by precorrin-3B synthase: BA939_08590.
(4) Precorrin 3B => Precorrin 4. S-Adenosyl-L-methionine + Precorrin 3B <=> S-Adenosyl-L-homocysteine + Precorrin 4 (R05180, EC 2.1.1.131). Catalysed by precorrin-3B C17-methyltransferase / cobalt-factor III methyltransferase: BA939_08575.
(5) Precorrin 4 => Precorrin 5. S-Adenosyl-L-methionine + Precorrin 4 <=> S-Adenosyl-L-homocysteine + Precorrin 5 (R05181, EC 2.1.1.133). Catalysed by precorrin-4/cobalt-precorrin-4 C11-methyltransferase: BA939_08555.
(6) Precorrin 5 => Precorrin 6X. Reaction R05219. No gene is listed for this step.
(7) Precorrin 6X => Precorrin 6Y. Precorrin 6Y + NADP+ <=> Precorrin 6X + NADPH + H+ (R05150, EC 1.3.1.54). Catalysed by precorrin-6A/cobalt-precorrin-6A reductase: BA939_08570.
(8) Precorrin 6Y => Precorrin 8X. 2 S-Adenosyl-L-methionine + Precorrin 6Y <=> 2 S-Adenosyl-L-homocysteine + Precorrin 8X + CO2 (R05149, EC 2.1.1.132). Catalysed by precorrin-6B C5,15-methyltransferase / cobalt-precorrin-6B C5,C15-methyltransferase: BA939_08565.
(9) Precorrin 8X <=> Hydrogenobyrinate (R05177, EC 5.4.99.61). Catalysed by precorrin-8X/cobalt-precorrin-8 methylmutase: cobH.
(10) Hydrogenobyrinate => Hydrogenobyrinate a,c diamide. Hydrogenobyrinate + 2 L-Glutamine + 2 ATP + 2 H2O <=> Hydrogenobyrinate a,c diamide + 2 Orthophosphate + 2 L-Glutamate + 2 ADP (R05224, EC 6.3.5.9). Catalysed by cobyrinic acid a,c-diamide synthase: BA939_08540.
(11) Hydrogenobyrinate a,c diamide => Cob(II)yrinate a,c diamide. Hydrogenobyrinate a,c diamide + Cobalt ion + ATP + H2O <=> Cob(II)yrinate a,c diamide + Orthophosphate + ADP + H+ (R05227, EC 6.6.1.2). Catalysed by cobaltochelatase CobN: BA939_08595; cobaltochelatase CobS: BA939_23975; cobaltochelatase CobT: BA939_23980.

## Heme biosynthesis, plants and bacteria, glutamate => heme (module M00121, partly present)
(1) L-Glutamate => L-Glutamyl-tRNA(Glu). tRNA(Glu) + L-Glutamate + ATP <=> L-Glutamyl-tRNA(Glu) + Diphosphate + AMP (R05578, EC 6.1.1.17). Catalysed by glutamyl-tRNA synthetase: BA939_25620.
(2) L-Glutamyl-tRNA(Glu) => (S)-4-Amino-5-oxopentanoate. Reaction R04109. No gene is listed for this step.
(3) (S)-4-Amino-5-oxopentanoate => 5-Aminolevulinate. Reaction R02272. No gene is listed for this step.
(4) 5-Aminolevulinate => Porphobilinogen. 2 5-Aminolevulinate <=> Porphobilinogen + 2 H2O (R00036, EC 4.2.1.24). Catalysed by porphobilinogen synthase: BA939_00680.
(5) Porphobilinogen => Hydroxymethylbilane. 4 Porphobilinogen + H2O <=> Hydroxymethylbilane + 4 Ammonia (R00084, EC 2.5.1.61). Catalysed by hydroxymethylbilane synthase: BA939_07850.
(6) Hydroxymethylbilane => Uroporphyrinogen III. Hydroxymethylbilane <=> Uroporphyrinogen III + H2O (R03165, EC 4.2.1.75). Catalysed by uroporphyrinogen-III synthase: BA939_07855.
(7) Uroporphyrinogen III => Coproporphyrinogen III. Uroporphyrinogen III <=> Coproporphyrinogen III + 4 CO2 (R03197, EC 4.1.1.37). Catalysed by uroporphyrinogen decarboxylase: BA939_08745.
(8) Coproporphyrinogen III => Protoporphyrinogen IX. Coproporphyrinogen III + Oxygen <=> Protoporphyrinogen IX + 2 CO2 + 2 H2O (R03220, EC 1.3.3.3). Catalysed by coproporphyrinogen III oxidase: BA939_05650. Alternatively: Coproporphyrinogen III + 2 S-Adenosyl-L-methionine <=> Protoporphyrinogen IX + 2 CO2 + 2 L-Methionine + 2 5'-Deoxyadenosine (R06895, EC 1.3.98.3). Catalysed by oxygen-independent coproporphyrinogen III oxidase: BA939_02660.
(9) Protoporphyrinogen IX => Protoporphyrin. Protoporphyrinogen IX + 3 Acceptor <=> Protoporphyrin + 3 Reduced acceptor (R12605, EC 1.3.99.-). Catalysed by protoporphyrinogen IX oxidase: BA939_08740, BA939_22655.
(10) Protoporphyrin => Heme. Protoporphyrin + Fe2+ <=> Heme + 2 H+ (R00310, EC 4.98.1.1). Catalysed by protoporphyrin/coproporphyrin ferrochelatase: BA939_23160.

## Cobalamin biosynthesis, cobyrinate a,c-diamide => cobalamin (module M00122, partly present)
(1) Cob(II)yrinate a,c diamide => Adenosyl cobyrinate a,c diamide. 2 ATP + 2 Cob(II)yrinate a,c diamide + [Reduced NADPH---hemoprotein reductase] <=> 2 Triphosphate + 2 Adenosyl cobyrinate a,c diamide + [Oxidized NADPH---hemoprotein reductase] (R12184, EC 2.5.1.17). Catalysed by cob(I)alamin adenosyltransferase: BA939_24130; cob(I)alamin adenosyltransferase: BA939_08610.
(2) Adenosyl cobyrinate a,c diamide => Adenosyl cobyrinate hexaamide. Adenosyl cobyrinate a,c diamide + 4 L-Glutamine + 4 ATP + 4 H2O <=> Adenosyl cobyrinate hexaamide + 4 L-Glutamate + 4 Orthophosphate + 4 ADP (R05225, EC 6.3.5.10). Catalysed by adenosylcobyric acid synthase: BA939_08615.
(3) Adenosyl cobyrinate hexaamide => Adenosyl cobinamide. ATP + Adenosyl cobyrinate hexaamide + (R)-1-Aminopropan-2-ol <=> ADP + Orthophosphate + Adenosyl cobinamide (R07302, EC 6.3.1.10). Catalysed by cobalamin biosynthesis protein CobC: BA939_08625; adenosylcobinamide-phosphate synthase: BA939_08620.
(4) Adenosyl cobinamide => Adenosyl cobinamide phosphate. Adenosyl cobinamide + ATP <=> Adenosyl cobinamide phosphate + ADP (R05221, EC 2.7.1.156). Catalysed by adenosylcobinamide kinase / adenosylcobinamide-phosphate guanylyltransferase: BA939_02420. Alternatively: Adenosyl cobinamide + GTP <=> Adenosyl cobinamide phosphate + GDP (R06558, EC 2.7.1.156). Catalysed by adenosylcobinamide kinase / adenosylcobinamide-phosphate guanylyltransferase: BA939_02420.
- Alternative to steps 3-4: Adenosyl cobyrinate hexaamide => Adenosyl cobinamide phosphate. Adenosyl cobyrinate hexaamide + D-1-Aminopropan-2-ol O-phosphate + ATP <=> Adenosyl cobinamide phosphate + ADP + Orthophosphate (R06529, EC 6.3.1.10). Catalysed by cobalamin biosynthesis protein CobC: BA939_08625; adenosylcobinamide-phosphate synthase: BA939_08620.
(5) Adenosyl cobinamide phosphate => Adenosine-GDP-cobinamide. Adenosyl cobinamide phosphate + GTP <=> Adenosine-GDP-cobinamide + Diphosphate (R05222, EC 2.7.7.62). Catalysed by adenosylcobinamide kinase / adenosylcobinamide-phosphate guanylyltransferase: BA939_02420.
(6) New starting compound: Dimethylbenzimidazole => N1-(5-Phospho-alpha-D-ribosyl)-5,6-dimethylbenzimidazole. Nicotinate D-ribonucleotide + Dimethylbenzimidazole <=> Nicotinate + N1-(5-Phospho-alpha-D-ribosyl)-5,6-dimethylbenzimidazole + H+ (R04148, EC 2.4.2.21). Catalysed by nicotinate-nucleotide--dimethylbenzimidazole phosphoribosyltransferase: BA939_04135.
(7) N1-(5-Phospho-alpha-D-ribosyl)-5,6-dimethylbenzimidazole => alpha-Ribazole. Reaction R04594. No gene is listed for this step.
(8) Adenosine-GDP-cobinamide + alpha-Ribazole => Cobamide coenzyme. Cobamide coenzyme + GMP <=> Adenosine-GDP-cobinamide + alpha-Ribazole (R05223, EC 2.7.8.26). Catalysed by adenosylcobinamide-GDP ribazoletransferase: BA939_04140.

## Further reactions
- Coproporphyrin III => Fe-coproporphyrin III. Fe-coproporphyrin III + 2 H+ <=> Coproporphyrin III + Fe2+ (R11329, EC 4.99.1.9). Catalysed by protoporphyrin/coproporphyrin ferrochelatase: BA939_23160.
- Glycine => 5-Aminolevulinate. Succinyl-CoA + Glycine <=> 5-Aminolevulinate + CoA + CO2 (R00830, EC 2.3.1.37). Catalysed by 5-aminolevulinate synthase: BA939_07665.
- Sirohydrochlorin => Siroheme. Siroheme + 2 H+ <=> Fe2+ + Sirohydrochlorin (R02864, EC 4.99.1.4). Catalysed by uroporphyrin-III C-methyltransferase / precorrin-2 dehydrogenase / sirohydrochlorin ferrochelatase: BA939_02385, BA939_21665.
- Cob(I)yrinate a,c diamide => Adenosyl cobyrinate a,c diamide. Cob(I)yrinate a,c diamide + ATP <=> Adenosyl cobyrinate a,c diamide + Triphosphate (R05220, EC 2.5.1.17). Catalysed by cob(I)alamin adenosyltransferase: BA939_24130; cob(I)alamin adenosyltransferase: BA939_08610.
- Uroporphyrinogen I => Coproporphyrinogen I. Uroporphyrinogen I <=> Coproporphyrinogen I + 4 CO2 (R04972, EC 4.1.1.37). Catalysed by uroporphyrinogen decarboxylase: BA939_08745.
- Fe2+ => Fe3+. Oxygen + 4 Fe2+ + 4 H+ <=> 4 Fe3+ + 2 H2O (R00078, EC 1.16.3.1). Catalysed by bacterioferritin: BA939_08430.
- Heme => Heme O. Heme + H2O + trans,trans-Farnesyl diphosphate <=> Heme O + Diphosphate (R07411, EC 2.5.1.141). Catalysed by heme o synthase: BA939_12780.
- Heme O => Heme A. Heme O + H2O + 2 Acceptor <=> Heme A + 2 Reduced acceptor (R07412, EC 1.17.99.9). Catalysed by heme a synthase: BA939_01030.
- Heme => Biliverdin-IX-delta + Fe2+. Heme + 3 Reduced acceptor + 3 Oxygen <=> Biliverdin-IX-delta + CO + Fe2+ + 3 Acceptor + 3 H2O (R11816, EC 1.14.99.58). Catalysed by heme oxygenase (biliverdin-IX-beta and delta-forming): BA939_06940; heme oxygenase (biliverdin-IX-beta and delta-forming): BA939_05105.
- Heme => Biliverdin-IX-beta + Fe2+. Heme + 3 Reduced acceptor + 3 Oxygen <=> Biliverdin-IX-beta + CO + Fe2+ + 3 Acceptor + 3 H2O (R11817, EC 1.14.99.58). Catalysed by heme oxygenase (biliverdin-IX-beta and delta-forming): BA939_06940; heme oxygenase (biliverdin-IX-beta and delta-forming): BA939_05105.
- Cob(I)alamin => Cobamide coenzyme. ATP + Cob(I)alamin <=> Triphosphate + Cobamide coenzyme (R01492, EC 2.5.1.17). Catalysed by cob(I)alamin adenosyltransferase: BA939_24130; cob(I)alamin adenosyltransferase: BA939_08610.
- Cobinamide => Adenosyl cobinamide. ATP + Cobinamide <=> Triphosphate + Adenosyl cobinamide (R07268, EC 2.5.1.17). Catalysed by cob(I)alamin adenosyltransferase: BA939_24130; cob(I)alamin adenosyltransferase: BA939_08610.
